Cell Envelope Biosynthesis in Achromobacter xylosoxidans
Subsystem of Achromobacter xylosoxidans GCA_003503255.1 (cristalzucsd/Achromobacter_xylosoxidans), a genome-scale metabolic model of Achromobacter xylosoxidans. It holds 109 reactions and 52 genes.
The model file names no subsystems; reactions are grouped by the subsystem or pathway that their identifiers have in BiGG, VMH, KEGG or MetaCyc, so a group may be only a fragment of its pathway.

- D-Glucosamine 1-phosphate <=> D-Glucosamine 6-phosphate in the cytoplasm. Phosphoglucosamine mutase (EC 5.4.2.10), encoded by G_RPJ90916__46__1 [RPJ90916.1].
- H+ + UTP + D-Glucose 1-phosphate => Diphosphate + UDPglucose in the cytoplasm. UTP-glucose-1-phosphate uridylyltransferase (irreversible) (EC 2.7.7.9, 2.7.7.64), encoded by G_RPJ91027__46__1 [RPJ91027.1].
- 2 NAD+ + UDPglucose + H2O => 3 H+ + 2 NADH + UDP-D-glucuronate in the cytoplasm. UDPglucose 6-dehydrogenase (EC 1.1.1.22), encoded by G_RPJ92052__46__1 [RPJ92052.1] or G_RPJ92056__46__1 [RPJ92056.1].
- UDPglucose + Undecaprenyl phosphate <=> Undecaprenol-diphosphate-glucose + UMP in the cytoplasm. Undecaprenyl-phosphate glucose phosphotransferase, encoded by G_RPJ89140__46__1 [RPJ89140.1].
- D-Glucosamine 1-phosphate + Acetyl-CoA => H+ + N-Acetyl-D-glucosamine 1-phosphate + CoA in the cytoplasm. Glucosamine-1-phosphate N-acetyltransferase (EC 2.3.1.4, 2.3.1.157), encoded by G_RPJ92050__46__1 [RPJ92050.1].
- H+ + N-Acetyl-D-glucosamine 1-phosphate + UTP => Diphosphate + UDP-N-acetyl-D-glucosamine in the cytoplasm. UDP-N-acetylglucosamine diphosphorylase (EC 2.7.7.23), encoded by G_RPJ92050__46__1 [RPJ92050.1].
- Phosphoenolpyruvate + UDP-N-acetyl-D-glucosamine => Phosphate + UDP-N-acetyl-3-O-(1-carboxyvinyl)-D-glucosamine in the cytoplasm. UDP-N-acetylglucosamine 1-carboxyvinyltransferase (EC 2.5.1.7), encoded by G_RPJ92343__46__1 [RPJ92343.1] or G_RPJ89815__46__1 [RPJ89815.1].
- H+ + UDP-N-acetyl-3-O-(1-carboxyvinyl)-D-glucosamine + NADPH => UDP-N-acetylmuramate + NADP+ in the cytoplasm. UDP-N-acetylenolpyruvoylglucosamine reductase (EC 1.3.1.98), no gene assigned.
- UDP-N-acetylmuramate + ATP + L-Alanine => H+ + ADP + Phosphate + UDP-N-acetylmuramoyl-L-alanine in the cytoplasm. UDP-N-acetylmuramoyl-L-alanine synthetase (EC 6.3.2.8), encoded by G_RPJ91465__46__1 [RPJ91465.1].
- ATP + UDP-N-acetylmuramoyl-L-alanine + D-Glutamate => H+ + ADP + Phosphate + UDP-N-acetylmuramoyl-L-alanyl-D-glutamate in the cytoplasm. UDP-N-acetylmuramoyl-L-alanyl-D-glutamate synthetase (EC 6.3.2.9), encoded by G_RPJ91462__46__1 [RPJ91462.1].
- ATP + Meso-2,6-Diaminoheptanedioate + UDP-N-acetylmuramoyl-L-alanyl-D-glutamate => H+ + ADP + Phosphate + UDP-N-acetylmuramoyl-L-alanyl-D-gamma-glutamyl-meso-2,6-diaminopimelate in the cytoplasm. UDP-N-acetylmuramoyl-L-alanyl-D-glutamyl-meso-2,6-diaminopimelate synthetase (EC 6.3.2.13), encoded by G_RPJ91460__46__1 [RPJ91460.1].
- ATP + UDP-N-acetylmuramoyl-L-alanyl-D-gamma-glutamyl-meso-2,6-diaminopimelate + D-Alanyl-D-alanine => H+ + ADP + Phosphate + UDP-N-acetylmuramoyl-L-alanyl-D-glutamyl-meso-2,6-diaminopimeloyl-D-alanyl-D-alanine in the cytoplasm. UDP-N-acetylmuramoyl-L-alanyl-D-glutamyl-meso-2,6-diaminopimeloyl-D-alanyl-D-alanine synthetase (EC 6.3.2.10), encoded by G_RPJ91460__46__1 [RPJ91460.1].
- UDP-N-acetylmuramoyl-L-alanyl-D-glutamyl-meso-2,6-diaminopimeloyl-D-alanyl-D-alanine + Undecaprenyl phosphate => UMP + Undecaprenyl-diphospho-N-acetylmuramoyl-L-alanyl-D-glutamyl-meso-2,6-diaminopimeloyl-D-alanyl-D-alanine in the cytoplasm. Phospho-N-acetylmuramoyl-pentapeptide-transferase (meso-2,6-diaminopimelate) (EC 2.7.8.13), encoded by G_RPJ91461__46__1 [RPJ91461.1].
- Undecaprenyl-diphospho-N-acetylmuramoyl-L-alanyl-D-glutamyl-meso-2,6-diaminopimeloyl-D-alanyl-D-alanine + UDP-N-acetyl-D-glucosamine => H+ + Undecaprenyl-diphospho-N-acetylmuramoyl-(N-acetylglucosamine)-L-ala-D-glu-meso-2,6-diaminopimeloyl-D-ala-D-ala + UDP in the cytoplasm. UDP-N-acetylglucosamine-N-acetylmuramyl-(pentapeptide)pyrophosphoryl-undecaprenol N-acetylglucosamine transferase (EC 2.4.1.227), encoded by G_RPJ91464__46__1 [RPJ91464.1].
- UDP-N-acetyl-D-glucosamine + Undecaprenyl phosphate => UMP + Undecaprenyl diphospho N-acetyl-glucosamine in the cytoplasm. UDP-N-acetylglucosamine:undecaprenylphosphate N-acetylglucosamine -1-phosphate transferase, encoded by G_RPJ93806__46__1 [RPJ93806.1].
- UDP-N-acetyl-D-glucosamine <=> UDP-N-acetyl-D-mannosamine in the cytoplasm. UDP-N-acetylglucosamine 2-epimerase (EC 5.1.3.14), encoded by G_RPJ89968__46__1 [RPJ89968.1].
- 2 NAD+ + UDP-N-acetyl-D-mannosamine + H2O => 3 H+ + UDP-N-acetyl-D-mannosaminouronate + 2 NADH in the cytoplasm. UDP-N-acetyl-D-mannosamine oxidoreductase (EC 1.1.1.336), encoded by G_RPJ93805__46__1 [RPJ93805.1].
- H+ + D-Mannose 1-phosphate + GDP => Phosphate + GDP-D-mannose in the cytoplasm. Mannose-1-phosphate guanylyltransferase (GDP) (EC 2.7.7.22), encoded by G_RPJ89141__46__1 [RPJ89141.1].
- GDP-D-mannose => H2O + GDP-4-dehydro-6-deoxy-D-mannose in the cytoplasm. GDP-D-mannose dehydratase (EC 4.2.1.47), encoded by G_RPJ89142__46__1 [RPJ89142.1].
- GDP-4-dehydro-6-deoxy-D-mannose => GDP-4-oxo-L-fucose in the cytoplasm. GDP-4-dehydro-6-deoxy-D-mannose epimerase (EC 5), encoded by G_RPJ89143__46__1 [RPJ89143.1].
- H+ + GDP-4-oxo-L-fucose + NADPH => NADP+ + GDP-L-fucose in the cytoplasm. GDP-4-oxo-L-fucose reductase (EC 1.1.1.271), encoded by G_RPJ89143__46__1 [RPJ89143.1].
- 1D-myo-Inositol 1-phosphate + H2O => Phosphate + Myo-Inositol in the cytoplasm. Myo-inositol 1-phosphatase (EC 3.1.3.25), encoded by G_RPJ91487__46__1 [RPJ91487.1] or G_RPJ88713__46__1 [RPJ88713.1].
- Hexadecanoate (n-C16:0) [periplasm] + H+ [periplasm] + ATP [cytoplasm] + CoA [cytoplasm] => H+ [cytoplasm] + Diphosphate [cytoplasm] + Palmitoyl-CoA (n-C16:0CoA) [cytoplasm] + AMP [cytoplasm]. Fatty-acid-CoA ligase (hexadecanoate transport via vectoral Co-A coupling), encoded by G_RPJ91486__46__1 [RPJ91486.1] or G_RPJ92021__46__1 [RPJ92021.1] or G_RPJ91962__46__1 [RPJ91962.1] or G_RPJ87889__46__1 [RPJ87889.1] or G_RPJ92711__46__1 [RPJ92711.1] or G_RPJ90218__46__1 [RPJ90218.1] or G_RPJ91380__46__1 [RPJ91380.1] or G_RPJ89407__46__1 [RPJ89407.1] or G_RPJ91769__46__1 [RPJ91769.1] or G_RPJ91769__46__1 [RPJ91769.1] or G_RPJ89491__46__1 [RPJ89491.1] or G_RPJ90292__46__1 [RPJ90292.1].
- Palmitoyl-CoA (n-C16:0CoA) + H2O => H+ + Hexadecanoate (n-C16:0) + CoA in the cytoplasm. Fatty-acid-CoA thioesterase (hexadecanoate) (EC 3.1.2.22, 3.1.2.2), encoded by G_RPJ92150__46__1 [RPJ92150.1].
- ATP + Hexadecanoate (n-C16:0) + Acyl carrier protein => Diphosphate + AMP + Palmitoyl-ACP (n-C16:0ACP) in the cytoplasm. Acyl-[acyl-carrier-protein] synthetase  (n-C16:0) (EC 6.2.1.20), encoded by G_RPJ92848__46__1 [RPJ92848.1].
- H+ + Malonyl-[acyl-carrier protein] + Palmitoyl-ACP (n-C16:0ACP) => 3-Oxooctadecanoyl-[acyl-carrier protein] + CO2 + Acyl carrier protein in the cytoplasm. 3-oxoacyl-[acyl-carrier-protein] synthase (n-C18:0) (EC 2.3.1.41), encoded by G_RPJ88348__46__1 [RPJ88348.1] or G_RPJ88322__46__1 [RPJ88322.1].
- H+ + NADPH + 3-Oxooctadecanoyl-[acyl-carrier protein] <=> (R)-3-Hydroxyoctadecanoyl-[acyl-carrier protein] + NADP+ in the cytoplasm. 3-oxoacyl-[acyl-carrier-protein] reductase (n-C18:0) (EC 1.1.1.100), encoded by G_RPJ92849__46__1 [RPJ92849.1] or G_RPJ88349__46__1 [RPJ88349.1].
- (R)-3-Hydroxyoctadecanoyl-[acyl-carrier protein] => Trans-octadec-2-enoyl-[acyl-carrier protein] + H2O in the cytoplasm. 3-hydroxyacyl-[acyl-carrier-protein] dehydratase (n-C18:0) (EC 4.2.1.61, 4.2.1.-, 2.3.1.-), encoded by G_RPJ89456__46__1 [RPJ89456.1].
- H+ + Trans-octadec-2-enoyl-[acyl-carrier protein] + NADH => NAD+ + Octadecanoyl-ACP (n-C18:0ACP) in the cytoplasm. Enoyl-[acyl-carrier-protein] reductase (NADH) (n-C18:0) (EC 1.3.1.9), encoded by G_RPJ91605__46__1 [RPJ91605.1] or G_RPJ92494__46__1 [RPJ92494.1] or G_RPJ91232__46__1 [RPJ91232.1].
- H+ + Trans-octadec-2-enoyl-[acyl-carrier protein] + NADPH => NADP+ + Octadecanoyl-ACP (n-C18:0ACP) in the cytoplasm. Enoyl-[acyl-carrier-protein] reductase (NADPH) (n-C18:0) (EC 1.3.1.10), encoded by G_RPJ88215__46__1 [RPJ88215.1] or G_RPJ91233__46__1 [RPJ91233.1].
- ATP + Tetradecanoate (n-C14:0) + Acyl carrier protein => Diphosphate + AMP + Myristoyl-ACP (n-C14:0ACP) in the cytoplasm. Acyl-[acyl-carrier-protein] synthetase (n-C14:0) (EC 6.2.1.20), encoded by G_RPJ92848__46__1 [RPJ92848.1].
- H+ + Malonyl-[acyl-carrier protein] + Myristoyl-ACP (n-C14:0ACP) => 3-Oxohexadecanoyl-[acyl-carrier protein] + CO2 + Acyl carrier protein in the cytoplasm. 3-oxoacyl-[acyl-carrier-protein] synthase (n-C16:0) (EC 2.3.1.86), encoded by G_RPJ92847__46__1 [RPJ92847.1].
- H+ + NADPH + 3-Oxohexadecanoyl-[acyl-carrier protein] <=> NADP+ + R-3-hydroxypalmitoyl-[acyl-carrier protein] in the cytoplasm. 3-oxoacyl-[acyl-carrier-protein] reductase (n-C16:0) (EC 2.3.1.86, 2.3.1.-, 2.3.1.85, 1.1.1.100), encoded by G_RPJ92849__46__1 [RPJ92849.1].
- R-3-hydroxypalmitoyl-[acyl-carrier protein] => Trans-Hexadec-2-enoyl-[acyl-carrier protein] + H2O in the cytoplasm. 3-hydroxyacyl-[acyl-carrier-protein] dehydratase (n-C16:0) (EC 2.3.1.85, 2.3.1.86, 4.2.1.61, 4.2.1.59, 2.3.1.-), encoded by G_RPJ89456__46__1 [RPJ89456.1].
- H+ + Trans-Hexadec-2-enoyl-[acyl-carrier protein] + NADPH => NADP+ + Palmitoyl-ACP (n-C16:0ACP) in the cytoplasm. Enoyl-[acyl-carrier-protein] reductase (NADPH) (n-C16:0) (EC 1.3.1.10), encoded by G_RPJ91232__46__1 [RPJ91232.1].
- H+ + Trans-Hexadec-2-enoyl-[acyl-carrier protein] + NADH => NAD+ + Palmitoyl-ACP (n-C16:0ACP) in the cytoplasm. Enoyl-[acyl-carrier-protein] reductase (NADH) (n-C16:0) (EC 1.3.1.9), encoded by G_RPJ91605__46__1 [RPJ91605.1] or G_RPJ92494__46__1 [RPJ92494.1] or G_RPJ91232__46__1 [RPJ91232.1].
- ATP + Tetradecenoate (n-C14:1) + Acyl carrier protein => Cis-tetradec-7-enoyl-[acyl-carrier protein] (n-C14:1) + Diphosphate + AMP in the cytoplasm. Acyl-[acyl-carrier-protein] synthetase  (n-C14:1) (EC 6.2.1.20), encoded by G_RPJ92848__46__1 [RPJ92848.1].
- H+ + Cis-tetradec-7-enoyl-[acyl-carrier protein] (n-C14:1) + Malonyl-[acyl-carrier protein] => 3-oxo-cis-palm-9-eoyl-[acyl-carrier protein] + CO2 + Acyl carrier protein in the cytoplasm. 3-oxoacyl-[acyl-carrier-protein] synthase (n-C16:1) (EC 2.3.1.41), encoded by G_RPJ88348__46__1 [RPJ88348.1] or G_RPJ88322__46__1 [RPJ88322.1].
- H+ + 3-oxo-cis-palm-9-eoyl-[acyl-carrier protein] + NADPH => (R)-3-hydroxy-cis-palm-9-eoyl-[acyl-carrier protein] + NADP+ in the cytoplasm. 3-oxoacyl-[acyl-carrier-protein] reductase (n-C16:1) (EC 1.1.1.100), encoded by G_RPJ92849__46__1 [RPJ92849.1] or G_RPJ88349__46__1 [RPJ88349.1].
- (R)-3-hydroxy-cis-palm-9-eoyl-[acyl-carrier protein] => Trans-3-cis-9-palmitoleoyl-[acyl-carrier protein] + H2O in the cytoplasm. 3-hydroxyacyl-[acyl-carrier-protein] dehydratase (n-C16:1) (EC 4.2.1.61), encoded by G_RPJ89456__46__1 [RPJ89456.1].
- H+ + Trans-3-cis-9-palmitoleoyl-[acyl-carrier protein] + NADH => NAD+ + Cis-hexadec-9-enoyl-[acyl-carrier protein] (n-C16:1) in the cytoplasm. Enoyl-[acyl-carrier-protein] reductase (NADH) (n-C16:1) (EC 1.3.1.9), encoded by G_RPJ91605__46__1 [RPJ91605.1] or G_RPJ92494__46__1 [RPJ92494.1] or G_RPJ91232__46__1 [RPJ91232.1].
- H+ + Cis-hexadec-9-enoyl-[acyl-carrier protein] (n-C16:1) + Malonyl-[acyl-carrier protein] => 3-oxo-cis-vacc-11-enoyl-[acyl-carrier protein] + CO2 + Acyl carrier protein in the cytoplasm. 3-oxoacyl-[acyl-carrier-protein] synthase (n-C18:1) (EC 2.3.1.179), encoded by G_RPJ92847__46__1 [RPJ92847.1].
- H+ + 3-oxo-cis-vacc-11-enoyl-[acyl-carrier protein] + NADPH => NADP+ + (R)-3-hydroxy-cis-vacc-11-enoyl-[acyl-carrier protein] in the cytoplasm. 3-oxoacyl-[acyl-carrier-protein] reductase (n-C18:1) (EC 1.1.1.100), encoded by G_RPJ92849__46__1 [RPJ92849.1] or G_RPJ88349__46__1 [RPJ88349.1].
- (R)-3-hydroxy-cis-vacc-11-enoyl-[acyl-carrier protein] => Trans-3-cis-11-vacceoyl-[acyl-carrier protein] + H2O in the cytoplasm. 3-hydroxyacyl-[acyl-carrier-protein] dehydratase (n-C18:1) (EC 4.2.1.61), encoded by G_RPJ89456__46__1 [RPJ89456.1].
- H+ + Trans-3-cis-11-vacceoyl-[acyl-carrier protein] + NADH => NAD+ + Cis-octadec-11-enoyl-[acyl-carrier protein] (n-C18:1) in the cytoplasm. Enoyl-[acyl-carrier-protein] reductase (NADH) (n-C18:1) (EC 1.3.1.9), encoded by G_RPJ91605__46__1 [RPJ91605.1] or G_RPJ92494__46__1 [RPJ92494.1] or G_RPJ91232__46__1 [RPJ91232.1].
- H+ + Trans-3-cis-11-vacceoyl-[acyl-carrier protein] + NADPH => NADP+ + Cis-octadec-11-enoyl-[acyl-carrier protein] (n-C18:1) in the cytoplasm. Enoyl-[acyl-carrier-protein] reductase (NADPH) (n-C18:1) (EC 1.3.1.10), encoded by G_RPJ91232__46__1 [RPJ91232.1].
- Hexadecenoate (n-C16:1) + ATP + Acyl carrier protein => Cis-hexadec-9-enoyl-[acyl-carrier protein] (n-C16:1) + Diphosphate + AMP in the cytoplasm. Acyl-[acyl-carrier-protein] synthetase  (n-C16:1), encoded by G_RPJ92848__46__1 [RPJ92848.1].
- Octadecenoate (n-C18:1) + ATP + Acyl carrier protein => Diphosphate + Cis-octadec-11-enoyl-[acyl-carrier protein] (n-C18:1) + AMP in the cytoplasm. Acyl-[acyl-carrier-protein] synthetase  (n-C18:1), encoded by G_RPJ92848__46__1 [RPJ92848.1].
- Decanoate (n-C10:0) + ATP + Acyl carrier protein => Diphosphate + Decanoyl-ACP (n-C10:0ACP) + AMP in the cytoplasm. Acyl-[acyl-carrier-protein] synthetase  (n-C10:0) (EC 6.2.1.20), encoded by G_RPJ88088__46__1 [RPJ88088.1].
- H+ + Decanoyl-ACP (n-C10:0ACP) + Malonyl-[acyl-carrier protein] => 3-Oxododecanoyl-[acyl-carrier protein] + CO2 + Acyl carrier protein in the cytoplasm. 3-oxoacyl-[acyl-carrier-protein] synthase (n-C12:0) (EC 2.3.1.86), encoded by G_RPJ92847__46__1 [RPJ92847.1].
- H+ + NADPH + 3-Oxododecanoyl-[acyl-carrier protein] <=> NADP+ + (R)-3-Hydroxydodecanoyl-[acyl-carrier protein] in the cytoplasm. 3-oxoacyl-[acyl-carrier-protein] reductase (n-C12:0) (EC 2.3.1.86, 2.3.1.-, 2.3.1.85, 1.1.1.100), encoded by G_RPJ92849__46__1 [RPJ92849.1].
- (R)-3-Hydroxydodecanoyl-[acyl-carrier protein] => H2O + Trans-Dodec-2-enoyl-[acyl-carrier protein] in the cytoplasm. 3-hydroxyacyl-[acyl-carrier-protein] dehydratase (n-C12:0) (EC 2.3.1.85, 4.2.1.58, 4.2.1.60, 2.3.1.86, 4.2.1.61, 4.2.1.59, 2.3.1.-), encoded by G_RPJ89456__46__1 [RPJ89456.1].
- H+ + Trans-Dodec-2-enoyl-[acyl-carrier protein] + NADPH => NADP+ + Dodecanoyl-ACP (n-C12:0ACP) in the cytoplasm. Enoyl-[acyl-carrier-protein] reductase (NADPH) (n-C12:0) (EC 2.3.1.86), encoded by G_RPJ91232__46__1 [RPJ91232.1].
- H+ + Dodecanoyl-ACP (n-C12:0ACP) + Malonyl-[acyl-carrier protein] => 3-Oxotetradecanoyl-[acyl-carrier protein] + CO2 + Acyl carrier protein in the cytoplasm. 3-oxoacyl-[acyl-carrier-protein] synthase (n-C14:0) (EC 2.3.1.86), encoded by G_RPJ92847__46__1 [RPJ92847.1].
- H+ + NADPH + 3-Oxotetradecanoyl-[acyl-carrier protein] <=> NADP+ + (R)-3-Hydroxytetradecanoyl-[acyl-carrier protein] in the cytoplasm. 3-oxoacyl-[acyl-carrier-protein] reductase (n-C14:0) (EC 2.3.1.86, 2.3.1.-, 2.3.1.85, 1.1.1.100), encoded by G_RPJ92849__46__1 [RPJ92849.1].
- (R)-3-Hydroxytetradecanoyl-[acyl-carrier protein] => H2O + Trans-Tetradec-2-enoyl-[acyl-carrier protein] in the cytoplasm. 3-hydroxyacyl-[acyl-carrier-protein] dehydratase (n-C14:0) (EC 2.3.1.85, 2.3.1.86, 4.2.1.61, 4.2.1.59, 2.3.1.-), encoded by G_RPJ89456__46__1 [RPJ89456.1].
- H+ + Trans-Tetradec-2-enoyl-[acyl-carrier protein] + NADH => NAD+ + Myristoyl-ACP (n-C14:0ACP) in the cytoplasm. Enoyl-[acyl-carrier-protein] reductase (NADH) (n-C14:0) (EC 2.3.1.-), encoded by G_RPJ91232__46__1 [RPJ91232.1].
- H+ + Trans-Tetradec-2-enoyl-[acyl-carrier protein] + NADPH => NADP+ + Myristoyl-ACP (n-C14:0ACP) in the cytoplasm. Enoyl-[acyl-carrier-protein] reductase (NADPH) (n-C14:0) (EC 2.3.1.86), encoded by G_RPJ91232__46__1 [RPJ91232.1].
- Octanoate (n-C8:0) + ATP + Acyl carrier protein => Diphosphate + Octanoyl-ACP (n-C8:0ACP) + AMP in the cytoplasm. Acyl-[acyl-carrier-protein] synthetase  (n-C8:0) (EC 6.2.1.), encoded by G_RPJ92848__46__1 [RPJ92848.1] and G_RPJ87743__46__1 [RPJ87743.1].
- H+ + Octanoyl-ACP (n-C8:0ACP) + Malonyl-[acyl-carrier protein] => 3-Oxodecanoyl-[acyl-carrier protein] + CO2 + Acyl carrier protein in the cytoplasm. 3-oxoacyl-[acyl-carrier-protein] synthase (n-C10:0) (EC 2.3.1.86), encoded by G_RPJ92847__46__1 [RPJ92847.1].
- H+ + 3-Oxodecanoyl-[acyl-carrier protein] + NADPH <=> NADP+ + (R)-3-Hydroxydecanoyl-[acyl-carrier protein] in the cytoplasm. 3-oxoacyl-[acyl-carrier-protein] reductase (n-C10:0) (EC 2.3.1.86, 2.3.1.-, 2.3.1.85, 1.1.1.100), encoded by G_RPJ92849__46__1 [RPJ92849.1] or G_RPJ88349__46__1 [RPJ88349.1].
- (R)-3-Hydroxydecanoyl-[acyl-carrier protein] => Trans-Dec-2-enoyl-[acyl-carrier protein] + H2O in the cytoplasm. 3-hydroxyacyl-[acyl-carrier-protein] dehydratase (n-C10:0) (EC 2.3.1.85, 4.2.1.58, 4.2.1.60, 2.3.1.86, 4.2.1.61, 4.2.1.59, 2.3.1.-), encoded by G_RPJ89456__46__1 [RPJ89456.1].
- H+ + Trans-Dec-2-enoyl-[acyl-carrier protein] + NADPH => NADP+ + Decanoyl-ACP (n-C10:0ACP) in the cytoplasm. Enoyl-[acyl-carrier-protein] reductase (NADPH) (n-C10:0) (EC 2.3.1.86), encoded by G_RPJ91232__46__1 [RPJ91232.1].
- H+ + Trans-Dec-2-enoyl-[acyl-carrier protein] + NADH => NAD+ + Decanoyl-ACP (n-C10:0ACP) in the cytoplasm. Enoyl-[acyl-carrier-protein] reductase (NADH) (n-C10:0) (EC 2.3.1.-), encoded by G_RPJ91232__46__1 [RPJ91232.1].
- Octadecanoate (n-C18:0) + ATP + Acyl carrier protein => Diphosphate + Octadecanoyl-ACP (n-C18:0ACP) + AMP in the cytoplasm. Acyl-[acyl-carrier-protein] synthetase  (n-C18:0) (EC 6.2.1.20), encoded by G_RPJ92848__46__1 [RPJ92848.1].
- ATP + Dodecanoate (n-C12:0) + Acyl carrier protein => Diphosphate + Dodecanoyl-ACP (n-C12:0ACP) + AMP in the cytoplasm. Acyl-[acyl-carrier-protein] synthetase  (n-C12:0) (EC 6.2.1.), encoded by G_RPJ92848__46__1 [RPJ92848.1].
- H+ + Trans-Dodec-2-enoyl-[acyl-carrier protein] + NADH => NAD+ + Dodecanoyl-ACP (n-C12:0ACP) in the cytoplasm. Enoyl-[acyl-carrier-protein] reductase (NADH) (n-C12:0) (EC 2.3.1.-), encoded by G_RPJ91232__46__1 [RPJ91232.1].
- H+ + Trans-3-cis-9-palmitoleoyl-[acyl-carrier protein] + NADPH => Cis-hexadec-9-enoyl-[acyl-carrier protein] (n-C16:1) + NADP+ in the cytoplasm. Enoyl-[acyl-carrier-protein] reductase (NADPH) (n-C16:1) (EC 1.3.1.10), encoded by G_RPJ91232__46__1 [RPJ91232.1].
- H+ [periplasm] + ATP [cytoplasm] + Octadecanoate (n-C18:0) [periplasm] + CoA [cytoplasm] => H+ [cytoplasm] + Diphosphate [cytoplasm] + Stearoyl-CoA (n-C18:0CoA) [cytoplasm] + AMP [cytoplasm]. Fatty-acid-CoA ligase (octadecanoate transport via vectoral Co-A coupling), encoded by G_RPJ91486__46__1 [RPJ91486.1] or G_RPJ92021__46__1 [RPJ92021.1] or G_RPJ91962__46__1 [RPJ91962.1] or G_RPJ87889__46__1 [RPJ87889.1] or G_RPJ92711__46__1 [RPJ92711.1] or G_RPJ90218__46__1 [RPJ90218.1] or G_RPJ91380__46__1 [RPJ91380.1] or G_RPJ89407__46__1 [RPJ89407.1] or G_RPJ91769__46__1 [RPJ91769.1] or G_RPJ91769__46__1 [RPJ91769.1] or G_RPJ89491__46__1 [RPJ89491.1] or G_RPJ90292__46__1 [RPJ90292.1].
- Undecaprenyl diphosphate + H2O => H+ + Phosphate + Undecaprenyl phosphate in the cytoplasm. Undecaprenyl-diphosphatase, encoded by G_RPJ89371__46__1 [RPJ89371.1].
- Undecaprenyl diphosphate + H2O => H+ + Undecaprenyl phosphate + Phosphate in the periplasm. Undecaprenyl-diphosphatase (periplasm), encoded by G_RPJ89371__46__1 [RPJ89371.1].
- ATP + 2 D-Alanine <=> H+ + ADP + Phosphate + D-Alanyl-D-alanine in the cytoplasm. D-alanine-D-alanine ligase (reversible) (EC 6.3.2.4), encoded by G_RPJ91466__46__1 [RPJ91466.1].
- H+ + Malonyl-[acyl-carrier protein] + Cis-dec-3-enoyl-[acyl-carrier protein] (n-C10:1) => 3-oxo-cis-dodec-5-enoyl-[acyl-carrier protein] + CO2 + Acyl carrier protein in the cytoplasm. 3-oxoacyl-[acyl-carrier-protein] synthase (n-C12:1) (EC 2.3.1.41), encoded by G_RPJ88348__46__1 [RPJ88348.1] or G_RPJ88322__46__1 [RPJ88322.1].
- 3-oxo-cis-dodec-5-enoyl-[acyl-carrier protein] + H+ + NADPH => NADP+ + (R)-3-hydroxy-cis-dodec-5-enoyl-[acyl-carrier protein] in the cytoplasm. 3-oxoacyl-[acyl-carrier-protein] reductase (n-C12:1) (EC 1.1.1.100), encoded by G_RPJ92849__46__1 [RPJ92849.1] or G_RPJ88349__46__1 [RPJ88349.1].
- (R)-3-hydroxy-cis-dodec-5-enoyl-[acyl-carrier protein] => Trans-3-cis-5-dodecenoyl-[acyl-carrier protein] + H2O in the cytoplasm. 3-hydroxyacyl-[acyl-carrier-protein] dehydratase (n-C12:1) (EC 4.2.1.61), encoded by G_RPJ89456__46__1 [RPJ89456.1].
- H+ + Trans-3-cis-5-dodecenoyl-[acyl-carrier protein] + NADPH => NADP+ + Cis-dodec-5-enoyl-[acyl-carrier protein] (n-C12:1) in the cytoplasm. Enoyl-[acyl-carrier-protein] reductase (NADPH) (n-C12:1) (EC 1.3.1.10), encoded by G_RPJ91232__46__1 [RPJ91232.1].
- H+ + Cis-dodec-5-enoyl-[acyl-carrier protein] (n-C12:1) + Malonyl-[acyl-carrier protein] => CO2 + 3-oxo-cis-myristol-7-eoyl-[acyl-carrier protein] + Acyl carrier protein in the cytoplasm. 3-oxoacyl-[acyl-carrier-protein] synthase (n-C14:1) (EC 2.3.1.41), encoded by G_RPJ88348__46__1 [RPJ88348.1] or G_RPJ88322__46__1 [RPJ88322.1].
- H+ + NADPH + 3-oxo-cis-myristol-7-eoyl-[acyl-carrier protein] => NADP+ + (R)-3-hydroxy-cis-myristol-7-eoyl-[acyl-carrier protein] in the cytoplasm. 3-oxoacyl-[acyl-carrier-protein] reductase (n-C14:1) (EC 1.1.1.100), encoded by G_RPJ92849__46__1 [RPJ92849.1] or G_RPJ88349__46__1 [RPJ88349.1].
- (R)-3-hydroxy-cis-myristol-7-eoyl-[acyl-carrier protein] => Trans-3-cis-7-myristoleoyl-[acyl-carrier protein] + H2O in the cytoplasm. 3-hydroxyacyl-[acyl-carrier-protein] dehydratase (n-C14:1) (EC 4.2.1.61), encoded by G_RPJ89456__46__1 [RPJ89456.1].
- H+ + Trans-3-cis-7-myristoleoyl-[acyl-carrier protein] + NADPH => Cis-tetradec-7-enoyl-[acyl-carrier protein] (n-C14:1) + NADP+ in the cytoplasm. Enoyl-[acyl-carrier-protein] reductase (NADPH) (n-C14:1) (EC 1.3.1.10), encoded by G_RPJ91232__46__1 [RPJ91232.1].
- H+ + Trans-3-cis-7-myristoleoyl-[acyl-carrier protein] + NADH => NAD+ + Cis-tetradec-7-enoyl-[acyl-carrier protein] (n-C14:1) in the cytoplasm. Enoyl-[acyl-carrier-protein] reductase (NADH) (n-C14:1) (EC 1.3.1.9), encoded by G_RPJ91605__46__1 [RPJ91605.1] or G_RPJ92494__46__1 [RPJ92494.1] or G_RPJ91232__46__1 [RPJ91232.1].
- H+ + Trans-3-cis-5-dodecenoyl-[acyl-carrier protein] + NADH => NAD+ + Cis-dodec-5-enoyl-[acyl-carrier protein] (n-C12:1) in the cytoplasm. Enoyl-[acyl-carrier-protein] reductase (NADH) (n-C12:1) (EC 1.3.1.9), encoded by G_RPJ91605__46__1 [RPJ91605.1] or G_RPJ92494__46__1 [RPJ92494.1] or G_RPJ91232__46__1 [RPJ91232.1].
- H+ + Acetoacetyl-ACP + NADPH <=> NADP+ + (3R)-3-Hydroxyacyl-[acyl-carrier protein] in the cytoplasm. 3-oxoacyl-[acyl-carrier-protein] reductase (n-C4:0) (EC 1.1.1.100), encoded by G_RPJ92849__46__1 [RPJ92849.1] or G_RPJ88349__46__1 [RPJ88349.1].
- (3R)-3-Hydroxyacyl-[acyl-carrier protein] => H2O + But-2-enoyl-[acyl-carrier protein] in the cytoplasm. 3-hydroxyacyl-[acyl-carrier-protein] dehydratase (n-C4:0) (EC 4.2.1.58), encoded by G_RPJ89456__46__1 [RPJ89456.1].
- H+ + NADPH + But-2-enoyl-[acyl-carrier protein] => Butyryl-ACP (n-C4:0ACP) + NADP+ in the cytoplasm. Enoyl-[acyl-carrier-protein] reductase (NADPH) (n-C4:0) (EC 2.3.1.86), encoded by G_RPJ91232__46__1 [RPJ91232.1].
- H+ + Butyryl-ACP (n-C4:0ACP) + Malonyl-[acyl-carrier protein] => 3-Oxohexanoyl-[acyl-carrier protein] + CO2 + Acyl carrier protein in the cytoplasm. 3-oxoacyl-[acyl-carrier-protein] synthase (n-C6:0) (EC 2.3.1.86), encoded by G_RPJ92847__46__1 [RPJ92847.1].
- 3-Oxohexanoyl-[acyl-carrier protein] + H+ + NADPH <=> NADP+ + (R)-3-Hydroxyhexanoyl-[acyl-carrier protein] in the cytoplasm. 3-oxoacyl-[acyl-carrier-protein] reductase (n-C6:0) (EC 2.3.1.86, 2.3.1.-, 2.3.1.85, 1.1.1.100), encoded by G_RPJ92849__46__1 [RPJ92849.1] or G_RPJ88349__46__1 [RPJ88349.1].
- (R)-3-Hydroxyhexanoyl-[acyl-carrier protein] => Trans-Hex-2-enoyl-[acyl-carrier protein] + H2O in the cytoplasm. 3-hydroxyacyl-[acyl-carrier-protein] dehydratase (n-C6:0) (EC 2.3.1.85, 4.2.1.58, 2.3.1.86, 4.2.1.59, 2.3.1.-), encoded by G_RPJ89456__46__1 [RPJ89456.1].
- H+ + Trans-Hex-2-enoyl-[acyl-carrier protein] + NADPH => Hexanoyl-ACP (n-C6:0ACP) + NADP+ in the cytoplasm. Enoyl-[acyl-carrier-protein] reductase (NADPH) (n-C6:0) (EC 2.3.1.86), encoded by G_RPJ91232__46__1 [RPJ91232.1].
- H+ + Hexanoyl-ACP (n-C6:0ACP) + Malonyl-[acyl-carrier protein] => CO2 + 3-Oxooctanoyl-[acyl-carrier protein] + Acyl carrier protein in the cytoplasm. 3-oxoacyl-[acyl-carrier-protein] synthase (n-C8:0) (EC 2.3.1.86), encoded by G_RPJ92847__46__1 [RPJ92847.1].
- H+ + NADPH + 3-Oxooctanoyl-[acyl-carrier protein] <=> (R)-3-Hydroxyoctanoyl-[acyl-carrier protein] + NADP+ in the cytoplasm. 3-oxoacyl-[acyl-carrier-protein] reductase (n-C8:0) (EC 2.3.1.86, 2.3.1.-, 2.3.1.85, 1.1.1.100), encoded by G_RPJ92849__46__1 [RPJ92849.1] or G_RPJ88349__46__1 [RPJ88349.1].
- (R)-3-Hydroxyoctanoyl-[acyl-carrier protein] => Trans-Oct-2-enoyl-[acyl-carrier protein] + H2O in the cytoplasm. 3-hydroxyacyl-[acyl-carrier-protein] dehydratase (n-C8:0) (EC 2.3.1.85, 4.2.1.58, 2.3.1.86, 4.2.1.61, 4.2.1.59, 2.3.1.-), encoded by G_RPJ89456__46__1 [RPJ89456.1].
- H+ + Trans-Oct-2-enoyl-[acyl-carrier protein] + NADPH => NADP+ + Octanoyl-ACP (n-C8:0ACP) in the cytoplasm. Enoyl-[acyl-carrier-protein] reductase (NADPH) (n-C8:0) (EC 2.3.1.86), encoded by G_RPJ91232__46__1 [RPJ91232.1].
- H+ + Trans-Oct-2-enoyl-[acyl-carrier protein] + NADH => NAD+ + Octanoyl-ACP (n-C8:0ACP) in the cytoplasm. Enoyl-[acyl-carrier-protein] reductase (NADH) (n-C8:0) (EC 2.3.1.-), encoded by G_RPJ91232__46__1 [RPJ91232.1].
- H+ + Trans-Hex-2-enoyl-[acyl-carrier protein] + NADH => Hexanoyl-ACP (n-C6:0ACP) + NAD+ in the cytoplasm. Enoyl-[acyl-carrier-protein] reductase (NADH) (n-C6:0) (EC 2.3.1.-), encoded by G_RPJ91232__46__1 [RPJ91232.1].
- H+ + But-2-enoyl-[acyl-carrier protein] + NADH => NAD+ + Butyryl-ACP (n-C4:0ACP) in the cytoplasm. Enoyl-[acyl-carrier-protein] reductase (NADH) (n-C4:0) (EC 2.3.1.-), encoded by G_RPJ91232__46__1 [RPJ91232.1].
- Isoprimeverose + H2O => D-Glucose + D-Xylose in the cytoplasm. ?-D-xyloside xylohydrolase, encoded by G_RPJ91489__46__1 [RPJ91489.1].
- L-Glutamine + D-Fructose 6-phosphate => L-Glutamate + D-Glucosamine 6-phosphate in the cytoplasm. Glutamine-fructose-6-phosphate transaminase (EC 2.6.1.16), encoded by G_RPJ92055__46__1 [RPJ92055.1].
- D-Glutamate <=> L-Glutamate in the cytoplasm. Glutamate racemase (EC 5.1.1.3), no gene assigned.
- H+ [periplasm] + ATP [cytoplasm] + Octanoate (n-C8:0) [periplasm] + CoA [cytoplasm] => H+ [cytoplasm] + Octanoyl-CoA (n-C8:0CoA) [cytoplasm] + Diphosphate [cytoplasm] + AMP [cytoplasm]. Fatty-acid-CoA ligase (octanoate transport via vectoral Co-A coupling), encoded by G_RPJ89407__46__1 [RPJ89407.1].
- H+ [periplasm] + ATP [cytoplasm] + Hexanoate (n-C6:0) [periplasm] + CoA [cytoplasm] => H+ [cytoplasm] + Diphosphate [cytoplasm] + Hexanoyl-CoA (n-C6:0CoA) [cytoplasm] + AMP [cytoplasm]. Fatty-acid-CoA ligase (hexanoate transport via vectoral Co-A coupling), encoded by G_RPJ89407__46__1 [RPJ89407.1].
- H+ [periplasm] + ATP [cytoplasm] + CoA [cytoplasm] + Decanoate (n-C10:0) [periplasm] => H+ [cytoplasm] + Diphosphate [cytoplasm] + Decanoyl-CoA (n-C10:0CoA) [cytoplasm] + AMP [cytoplasm]. Fatty-acid-CoA ligase (decanoate transport via vectoral Co-A coupling), encoded by G_RPJ89407__46__1 [RPJ89407.1].
- H2O + Decanoyl-CoA (n-C10:0CoA) => Decanoate (n-C10:0) + H+ + CoA in the cytoplasm. Fatty-acid-CoA thioesterase (decanoate) (EC 3.1.2.2), encoded by G_RPJ92501__46__1 [RPJ92501.1].
- H+ [periplasm] + ATP [cytoplasm] + Dodecanoate (n-C12:0) [periplasm] + CoA [cytoplasm] => H+ [cytoplasm] + Dodecanoyl-CoA (n-C12:0CoA) [cytoplasm] + Diphosphate [cytoplasm] + AMP [cytoplasm]. Fatty-acid-CoA ligase (dodecanoate transport via vectoral Co-A coupling), encoded by G_RPJ89407__46__1 [RPJ89407.1].
- Dodecanoyl-CoA (n-C12:0CoA) + H2O => H+ + Dodecanoate (n-C12:0) + CoA in the cytoplasm. Fatty-acid-CoA thioesterase (dodecanoate) (EC 3.1.2.2), no gene assigned.
- Octadecenoate (n-C18:1) [periplasm] + H+ [periplasm] + ATP [cytoplasm] + CoA [cytoplasm] => H+ [cytoplasm] + Octadecenoyl-CoA (n-C18:1CoA) [cytoplasm] + Diphosphate [cytoplasm] + AMP [cytoplasm]. Fatty-acid-CoA ligase (octadecenoate transport via vectoral Co-A coupling), encoded by G_RPJ89407__46__1 [RPJ89407.1].
- H+ [periplasm] + ATP [cytoplasm] + Tetradecenoate (n-C14:1) [periplasm] + CoA [cytoplasm] => H+ [cytoplasm] + Tetradecenoyl-CoA (n-C14:1CoA) [cytoplasm] + Diphosphate [cytoplasm] + AMP [cytoplasm]. Fatty-acid-CoA ligase (tetradecenoate transport via vectoral Co-A coupling), encoded by G_RPJ89407__46__1 [RPJ89407.1].
- H+ [periplasm] + ATP [cytoplasm] + CoA [cytoplasm] + Hexadecenoate (n-C16:1) [periplasm] => H+ [cytoplasm] + Hexadecenoyl-CoA (n-C16:1CoA) [cytoplasm] + Diphosphate [cytoplasm] + AMP [cytoplasm]. Fatty-acid-CoA ligase (hexadecenoate transport via vectoral Co-A coupling), encoded by G_RPJ89407__46__1 [RPJ89407.1].
- Hexadecenoyl-CoA (n-C16:1CoA) + H2O => H+ + Hexadecenoate (n-C16:1) + CoA in the cytoplasm. Fatty-acid-CoA thioesterase (hexadecenoate), encoded by G_RPJ92150__46__1 [RPJ92150.1].